One subsystem of Path2Models BMID000000140932, a genome-scale metabolic model of Niastella koreensis (strain DSM 17620 / KACC 11465 / GR20-10): 7 reactions and 7 genes.
The model assigns no subsystems; reactions are grouped by the KEGG pathway of their KEGG reaction, so a group may be only a fragment of its pathway. Arrows are two-way because the pipeline did not curate directions.

- 2-Hydroxy-5-methyl-cis,cis-muconate <=> 5-methyl-2-oxo-3-hexene-1,6-dioate in the intracellular. 2-Hydroxy-5-methyl-cis,cis-muconate 2-Oxo-5-methyl-cis-muconate isomerase (EC 5.3.2.-), encoded by Niako_0602 or Niako_6817.
- H(+) + NADH(2-) + acetyl-CoA(4-) <=> CoA + acetaldehyde + NAD(+) in the intracellular. acetaldehyde:NAD+ oxidoreductase (CoA-acetylating) (EC 1.2.1.10), encoded by MetaCyc_GHC3_2599_MONOMER or MetaCyc_GHC3_6682_MONOMER.
- pyruvate + acetaldehyde <=> 4-hydroxy-2-oxopentanoate in the intracellular. 4-hydroxy-2-oxopentanoate pyruvate-lyase (acetaldehyde-forming) (EC 4.1.3.39), encoded by MetaCyc_GHC3_2708_MONOMER.
- H(+) + NADH(2-) + m-tolualdehyde <=> 3-methylbenzyl alcohol + NAD(+) in the intracellular. R05347 (EC 1.1.1.90), encoded by MetaCyc_GHC3_704_MONOMER.
- H(+) + NADH(2-) + p-tolualdehyde <=> 4-methylbenzyl alcohol + NAD(+) in the intracellular. 4-Methylbenzyl alcohol:NAD+ oxidoreductase (EC 1.1.1.90), encoded by MetaCyc_GHC3_704_MONOMER.
- 2-Hydroxy-cis-hex-2,4-dienoate + H2O <=> 4-hydroxy-2-oxohexanoate in the intracellular. R05297 (EC 4.2.1.132, 4.2.1.80), no gene assigned.
- pyruvate + propanal <=> 4-hydroxy-2-oxohexanoate in the intracellular. R05298 (EC 4.1.3.-, 4.1.3.39), encoded by MetaCyc_GHC3_102_MONOMER.

Subsystem: Xylene degradation